Nucleotide interconversion in Escherichia coli STEC O31
Subsystem of AGORA2 Escherichia coli STEC O31, a genome-scale metabolic model of Escherichia coli STEC O31, version 2.01. It holds 77 reactions and 48 genes.

1. 2,3-Cyclic UMP 3-nucleotidohydrolase, EC 3.1.4.16
   2,3-cyclic UMP(1-) + H2O -> 3-UMP(2-) + H+  (cytosol)
   Genes: BE44_RS02035

2. 2,3-Cyclic CMP 3-nucleotidohydrolase, EC 3.1.4.16
   2,3-Cyclic CMP + H2O -> 3-cmp + H+  (cytosol)
   Genes: BE44_RS02035

3. 2,3-Cyclic AMP 3-nucleotidohydrolase, EC 3.1.4.16
   2,3-Cyclic AMP + H2O -> 3-AMP(2-) + H+  (cytosol)
   Genes: BE44_RS02035

4. 2,3-Cyclic GMP 3-nucleotidohydrolase, EC 3.1.4.16
   2,3-Cyclic GMP + H2O -> 3-GMP + H+  (cytosol)
   Genes: BE44_RS02035

5. Adenylate Kinase, EC 2.7.4.3
   AMP + ATP <-> 2 ADP  (cytosol)
   Genes: 754081.3.421_17.peg

6. adenylate kinase (Inorganic triphosphate), EC 2.7.4.3
   AMP + triphosphate(5-) <-> ADP + Diphosphate  (cytosol)
   Genes: BE44_RS21650

7. Adentylate Kinase (GTP), EC 2.7.4.10, 2.7.4.4
   AMP + GTP <-> ADP + GDP  (cytosol)
   Genes: 754081.3.421_17.peg

8. Adenylate Cyclase, EC 4.6.1.1
   ATP -> 3,5-cyclic AMP(1-) + Diphosphate  (cytosol)
   Genes: (BE44_RS08135 or BE44_RS04195) or (BE44_RS04195 or BE44_RS08135)

9. ADPribose Diphosphatase, EC 3.6.1.13
   ADPribose + H2O -> AMP + 2 H+ + alpha-D-Ribose 5-phosphate  (cytosol)
   Genes: BE44_RS08225

10. AMP nucleosidase, EC 3.2.2.4
   AMP + H2O -> Adenine + alpha-D-Ribose 5-phosphate  (cytosol)
   Genes: BE44_RS13225

11. adenine deaminase, EC 3.5.4.2
   Adenine + H2O + H+ -> Hypoxanthine + Ammonium  (cytosol)
   Genes: BE44_RS04890

12. hypoxanthine dehydrogenase, EC 1.17.1.4
   H2O + Hypoxanthine + NAD+ -> H+ + NADH + Xanthine  (cytosol)
   Genes: BE44_RS22555 or BE44_RS09310 or BE44_RS09305 or BE44_RS09300

13. Purine-Nucleoside Phosphorylase (Xanthosine), EC 2.4.2.-, 2.4.2.1
   phosphate + xanthosine <-> alpha-D-Ribose 1-phosphate + Xanthine  (cytosol)
   Genes: BE44_RS00845 or BE44_RS11415

14. Purine-Nucleoside Phosphorylase (Adenosine), EC 2.4.2.1
   Adenosine + phosphate <-> Adenine + alpha-D-Ribose 1-phosphate  (cytosol)
   Genes: BE44_RS00845 or BE44_RS11415

15. Ap4A hydrolase, EC 3.6.1.41
   P(1),P(4)-bis(5-adenosyl) tetraphosphate(4-) + H2O -> 2 ADP + 2 H+  (cytosol)
   Genes: BE44_RS00540

16. 3, 5-Bisphosphate Nucleotidase, EC 3.1.3.7, 3.1.3.97
   H2O + adenosine 3,5-bismonophosphate(4-) -> AMP + phosphate  (cytosol)
   Genes: BE44_RS02030

17. ATPcytidine 5-Phosphotransferase, EC 2.7.1.213, 2.7.1.48
   ATP + Cytidine -> ADP + CMP + H+  (cytosol)
   Genes: BE44_RS12905

18. cytidine kinase (GTP), EC 2.7.1.213, 2.7.1.48
   Cytidine + GTP -> CMP + GDP + H+  (cytosol)
   Genes: BE44_RS12905

19. Cytidylate Kinase (CMP), EC 2.7.4.14, 2.7.4.25
   ATP + CMP <-> ADP + CDP  (cytosol)
   Genes: BE44_RS19105

20. adenylate kinase (CTP)
   AMP + CTP <-> ADP + CDP  (cytosol)
   Genes: 754081.3.421_17.peg

21. Nucleoside-Diphosphate Kinase (ATP:CDP), EC 2.7.4.6
   ATP + CDP <-> ADP + CTP  (cytosol)
   Genes: BE44_RS10890

22. dCTP deaminase, EC 3.5.4.13
   CTP + H2O + H+ -> Ammonium + UTP  (cytosol)
   Genes: BE44_RS12910

23. CTP Synthase (NH3), EC 6.3.4.2
   ATP + Ammonium + UTP -> ADP + CTP + 2 H+ + phosphate  (cytosol)
   Genes: BE44_RS09735

24. ribonucleoside-triphosphate reductase (CTP), EC 1.17.4.2
   CTP + Reduced thioredoxin -> dCTP + H2O + Oxidized thioredoxin  (cytosol)
   Genes: BE44_RS01715

25. adenylate kinase (dCTP)
   AMP + dCTP <-> ADP + dCDP  (cytosol)
   Genes: 754081.3.421_17.peg

26. Cytidylate Kinase (dCMP), EC 2.7.4.13, 2.7.4.14, 2.7.4.25
   ATP + dCMP <-> ADP + dCDP  (cytosol)
   Genes: BE44_RS19105

27. Nucleoside-Diphosphate Kinase (ATP:dCDP), EC 2.7.4.6
   ATP + dCDP <-> ADP + dCTP  (cytosol)
   Genes: BE44_RS10890

28. dCTP deaminase, EC 3.5.4.13
   dCTP + H2O + H+ -> dUTP + Ammonium  (cytosol)
   Genes: BE44_RS12910

29. adenylate kinase (dUTP)
   AMP + dUTP <-> ADP + dUDP  (cytosol)
   Genes: 754081.3.421_17.peg

30. Nucleoside-Diphosphate Kinase (ATP:dUDP), EC 2.7.4.6
   ATP + dUDP <-> ADP + dUTP  (cytosol)
   Genes: BE44_RS10890

31. UTPcytidine 5-phosphotransferase, EC 2.7.1.48
   Cytidine + UTP -> CMP + H+ + UDP  (cytosol)
   Genes: BE44_RS12905

32. Nucleoside-Diphosphate Kinase (ATP:UDP), EC 2.7.4.6
   ATP + UDP <-> ADP + UTP  (cytosol)
   Genes: 754081.3.2762_16.peg

33. ribonucleoside-triphosphate reductase (UTP), EC 1.17.4.2
   Reduced thioredoxin + UTP -> dUTP + H2O + Oxidized thioredoxin  (cytosol)
   Genes: BE44_RS01715

34. Uridine triphosphate:AMP phosphotransferase, EC 2.7.4.10
   AMP + UTP <-> ADP + UDP  (cytosol)
   Genes: 754081.3.421_17.peg

35. Ribonucleoside-Diphosphate Reductase (CDP), EC 1.17.4.1
   CDP + Reduced thioredoxin -> dCDP + H2O + Oxidized thioredoxin  (cytosol)
   Genes: BE44_RS12160 or (BE44_RS10295 and BE44_RS10300 and BE44_RS10305) or BE44_RS12165

36. Deoxyguanylate Kinase (dGMP:ATP), EC 2.7.4.12, 2.7.4.13, 2.7.4.8
   ATP + dGMP <-> ADP + dGDP  (cytosol)
   Genes: BE44_RS02635 or BE44_RS05290

37. adenylate kinase (dGTP)
   AMP + dGTP <-> ADP + dGDP  (cytosol)
   Genes: 754081.3.421_17.peg

38. Nucleoside-Diphosphate Kinase (ATP:dGDP), EC 2.7.4.6
   ATP + dGDP <-> ADP + dGTP  (cytosol)
   Genes: BE44_RS10890

39. Deoxyuridine Kinase (ATP:Deoxyuridine), EC 2.7.1.145, 2.7.1.21
   ATP + Deoxyuridine -> ADP + dUMP + H+  (cytosol)
   Genes: BE44_RS17370

40. Thymidylate Synthase, EC 2.1.1.45
   dUMP + 5,10-Methylenetetrahydrofolate -> 7,8-Dihydrofolate + dTMP  (cytosol)
   Genes: 754081.3.3059_20.peg

41. DTMP Kinase, EC 2.7.4.12, 2.7.4.13, 2.7.4.9
   ATP + dTMP -> ADP + dTDP  (cytosol)
   Genes: BE44_RS17955

42. adenylate kinase (dTTP)
   AMP + dTTP <-> ADP + dTDP  (cytosol)
   Genes: 754081.3.421_17.peg

43. Nucleoside-Diphosphate Kinase (ATP:dTDP), EC 2.7.4.6
   ATP + dTDP <-> ADP + dTTP  (cytosol)
   Genes: BE44_RS10890

44. Deoxyuridine Phosphorylase, EC 2.4.2.1, 2.4.2.2, 2.4.2.3, 2.4.2.4
   Deoxyuridine + phosphate <-> 2-Deoxy-D-ribose 1-phosphate + uracil  (cytosol)
   Genes: BE44_RS00845

45. guanosine-5-triphosphate,3-diphosphate diphosphatase, EC 3.6.1.40
   Guanosine 3-diphosphate 5-triphosphate + H2O -> H+ + phosphate + Guanosine 3,5-bis(diphosphate)  (cytosol)
   Genes: BE44_RS04335

46. guanosine-3,5-bis(diphosphate) 3-diphosphatase, EC 3.1.7.2
   H2O + Guanosine 3,5-bis(diphosphate) -> GDP + Diphosphate  (cytosol)
   Genes: BE44_RS09715 or BE44_RS05280

47. Inosine hydrolase, EC 3.2.2.8
   H2O + Inosine -> Hypoxanthine + D-ribose  (cytosol)
   Genes: BE44_RS12485 or BE44_RS00635

48. Nucleoside-Diphosphate Kinase (ATP:GDP), EC 2.7.4.6
   ATP + GDP <-> ADP + GTP  (cytosol)
   Genes: BE44_RS10890

49. 5-Nucleotidase (dAMP), EC 3.1.3.5, 3.1.3.89
   dAMP(2-) + H2O -> 2-deoxyadenosine + phosphate  (cytosol)
   Genes: BE44_RS21620

50. Deoxyadenosine Deaminase, EC 3.5.4.4
   2-deoxyadenosine + H2O + H+ -> Deoxyinosine + Ammonium  (cytosol)
   Genes: BE44_RS15195

51. 5-Nucleotidase (AMP), EC 3.1.3.5
   AMP + H2O -> Adenosine + phosphate  (cytosol)
   Genes: BE44_RS21620

52. 5-Nucleotidase (dGMP), EC 3.1.3.5, 3.1.3.89
   dGMP + H2O -> Deoxyguanosine + phosphate  (cytosol)
   Genes: BE44_RS21620

53. Ribonucleoside-Diphosphate Reductase (ADP), EC 1.17.4.1
   ADP + Reduced thioredoxin -> dADP + H2O + Oxidized thioredoxin  (cytosol)
   Genes: BE44_RS12160 or (BE44_RS10295 and BE44_RS10300 and BE44_RS10305) or BE44_RS12165

54. adenylate kinase (dATP)
   AMP + dATP <-> ADP + dADP  (cytosol)
   Genes: 754081.3.421_17.peg

55. guanylate kinase (GMPdATP), EC 2.7.4.8
   dATP + GMP <-> dADP + GDP  (cytosol)
   Genes: BE44_RS02635 or BE44_RS05290

56. Nucleoside-Diphosphate Kinase (ATP:dADP), EC 2.7.4.6
   ATP + dADP <-> ADP + dATP  (cytosol)
   Genes: BE44_RS10890

57. ATP:AMP Phosphotransferase Ec:2.7.4.11
   ATP + dAMP(2-) <-> ADP + dADP  (cytosol)
   Genes: BE44_RS21650

58. Ribonucleoside-Diphosphate Reductase (GDP), EC 1.17.4.1
   GDP + Reduced thioredoxin -> dGDP + H2O + Oxidized thioredoxin  (cytosol)
   Genes: BE44_RS12160 or (BE44_RS10295 and BE44_RS10300 and BE44_RS10305) or BE44_RS12165

59. Ribonucleoside-Diphosphate Reductase (UDP), EC 1.17.4.1
   Reduced thioredoxin + UDP -> dUDP + H2O + Oxidized thioredoxin  (cytosol)
   Genes: BE44_RS12160 or (BE44_RS10300 and BE44_RS10305 and BE44_RS10295) or BE44_RS12165

60. ribonucleoside-triphosphate reductase (ATP), EC 1.17.4.2
   ATP + Reduced thioredoxin -> dATP + H2O + Oxidized thioredoxin  (cytosol)
   Genes: BE44_RS01715

61. ribonucleoside-triphosphate reductase (GTP), EC 1.17.4.2
   GTP + Reduced thioredoxin -> dGTP + H2O + Oxidized thioredoxin  (cytosol)
   Genes: BE44_RS01715

62. Sulfate Adenylyltransferase, EC 2.7.7.4
   ATP + H+ + sulfate -> 5-adenylyl sulfate(2-) + Diphosphate  (cytosol)
   Genes: 754081.3.2973_9.peg or 754081.3.2974_10.peg

63. Adenylyl-Sulfate Kinase, EC 2.7.1.25
   5-adenylyl sulfate(2-) + ATP -> ADP + H+ + Phosphoadenosine phosphosulfate  (cytosol)
   Genes: 754081.3.2972.peg

64. Thymidine Kinase (ATP:Thymidine), EC 2.7.1.145, 2.7.1.21
   ATP + Thymidine -> ADP + dTMP + H+  (cytosol)
   Genes: BE44_RS17370

65. UMP Kinase, EC 2.7.4.14, 2.7.4.22, 2.7.4.4
   ATP + UMP <-> ADP + UDP  (cytosol)

66. Adenylosuccinate Synthase, EC 6.3.4.4
   L-aspartate + GTP + IMP -> N6-(1,2-Dicarboxyethyl)-AMP + GDP + 2 H+ + phosphate  (cytosol)
   Genes: 754081.3.4651.peg

67. ITPcytidine 5-phosphotransferase, EC 2.7.4.14
   Cytidine + ITP(3-) -> CMP + H+ + IDP(3-)  (cytosol)
   Genes: BE44_RS19105

68. Nucleoside-Diphosphate Kinase (ATP:IDP), EC 2.7.4.6
   ATP + IDP(3-) <-> ADP + ITP(3-)  (cytosol)
   Genes: BE44_RS10890

69. Guanylate Kinase (GMP:ATP), EC 2.7.4.8
   ATP + GMP <-> ADP + GDP  (cytosol)
   Genes: BE44_RS02635 or BE44_RS05290

70. GMP Reductase, EC 1.7.1.7
   GMP + 2 H+ + NADPH -> IMP + NADP+ + Ammonium  (cytosol)
   Genes: 754081.3.5084.peg

71. IMP Dehydrogenase, EC 1.1.1.205
   H2O + IMP + NAD+ -> H+ + NADH + Xanthosine 5-phosphate  (cytosol)
   Genes: 754081.3.2750_19.peg

72. GMP Synthase, EC 6.3.5.2
   ATP + L-glutamine + H2O + Xanthosine 5-phosphate -> AMP + L-glutamate + GMP + 2 H+ + Diphosphate  (cytosol)
   Genes: 754081.3.2751_17.peg

73. 5-Nucleotidase (GMP), EC 3.1.3.5
   GMP + H2O -> Guanosine + phosphate  (cytosol)
   Genes: BE44_RS21620

74. Guanosine ribohydrolase, EC 3.2.2.1
   Guanosine + H2O -> Guanine + D-ribose  (cytosol)
   Genes: BE44_RS12485 or BE44_RS00635

75. guanosine kinase, EC 2.7.1.73
   ATP + Guanosine -> ADP + GMP + H+  (cytosol)
   Genes: BE44_RS21635

76. 5-Nucleotidase (XMP), EC 3.1.3.5
   H2O + Xanthosine 5-phosphate -> phosphate + xanthosine  (cytosol)
   Genes: BE44_RS21620

77. Xanthosine hydrolase, EC 3.2.2.8
   H2O + xanthosine -> D-ribose + Xanthine  (cytosol)
   Genes: BE44_RS00635 or BE44_RS12485

Genes: BE44_RS02035, BE44_RS04890, 754081.3.421_17.peg, BE44_RS21650, BE44_RS08135, BE44_RS04195, BE44_RS08225, 754081.3.2972.peg, 754081.3.4651.peg, BE44_RS13225, BE44_RS00540, BE44_RS02030, BE44_RS09735, BE44_RS12905, BE44_RS19105, BE44_RS15195, BE44_RS12910, BE44_RS02635, BE44_RS05290, BE44_RS17955, BE44_RS17370, BE44_RS00845, 754081.3.5084.peg, 754081.3.2751_17.peg, BE44_RS12485, BE44_RS00635, BE44_RS21635, BE44_RS04335, BE44_RS22555, BE44_RS09310, BE44_RS09305, BE44_RS09300, 754081.3.2750_19.peg, BE44_RS10890, 754081.3.2762_16.peg, BE44_RS21620, BE44_RS09715, BE44_RS05280, BE44_RS11415, BE44_RS12160, BE44_RS10295, BE44_RS10300, BE44_RS10305, BE44_RS12165, BE44_RS01715, 754081.3.2973_9.peg, 754081.3.2974_10.peg, 754081.3.3059_20.peg